Vitamin B2 metabolism in Salmonella enterica subsp enterica serovar Bareilly str 07 0873
Subsystem of AGORA2 Salmonella enterica subsp enterica serovar Bareilly str 07 0873, a genome-scale metabolic model of Salmonella enterica subsp enterica serovar Bareilly str 07 0873, version 2.01. It holds 15 reactions and 19 genes.

1. 3,4-Dihydroxy-2-butanone-4-phosphate synthase (DB4PS), EC 4.1.99.12
   D-ribulose 5-phosphate(2-) → 3,4-dihydroxy-2-butanone 4-phosphate + Formate + H+  (cytosol)
   Genes: 1328327.3.4561_6.peg

2. riboflavin synthase (RBFSa), EC 2.5.1.9
   4-(1-D-Ribitylamino)-5-aminouracil + 3,4-dihydroxy-2-butanone 4-phosphate → 6,7-Dimethyl-8-(1-D-ribityl)lumazine + 2 H2O + phosphate  (cytosol)
   Genes: 1328327.3.3920_8.peg

3. riboflavin synthase (RBFSb), EC 2.5.1.9
   2 6,7-Dimethyl-8-(1-D-ribityl)lumazine → 4-(1-D-Ribitylamino)-5-aminouracil + Riboflavin  (cytosol)
   Genes: 1328327.3.1522_10.peg

4. CTP:riboflavin 5-phosphotransferase (RBF5PT)
   CTP + Riboflavin ⇌ CDP + FMN + H+  (cytosol)
   Genes: WP_000706458.1

5. Acid Phosphatase (FMN) (ACP1_FMN_), EC 3.1.3.2
   FMN + H2O → phosphate + Riboflavin  (cytosol)
   Genes: WP_000985570.1 or WP_000217910.1

6. Riboflavin Kinase (RBFK), EC 2.7.1.26
   ATP + Riboflavin → ADP + FMN + H+  (cytosol)
   Genes: 1328327.3.1102_17_19.peg

7. FMN Adenylyltransferase (FMNAT), EC 2.7.7.2
   ATP + FMN + H+ → FAD + Diphosphate  (cytosol)
   Genes: 1328327.3.1102_17_19.peg

8. diaminohydroxyphosphoribosylaminopryrimidine deaminase (25drapp) (DHPPDA2), EC 3.5.4.26
   2,5-Diamino-6-(ribosylamino)-4-(3H)-pyrimidinone 5-phosphate + H2O + H+ → 5-Amino-6-(5-phosphoribosylamino)uracil + Ammonium  (cytosol)
   Genes: 1328327.3.3921_2_5.peg

9. 5-amino-6-(5-phosphoribosylamino)uracil reductase (APRAUR), EC 1.1.1.193
   5-Amino-6-(5-phosphoribosylamino)uracil + H+ + NADPH → 5-Amino-6-(5-phosphoribitylamino)uracil + NADP+  (cytosol)
   Genes: 1328327.3.3921_2_5.peg

10. pyrimidine phosphatase (PMDPHT), EC 3.1.3.-
   5-Amino-6-(5-phosphoribitylamino)uracil + H2O → 4-(1-D-Ribitylamino)-5-aminouracil + phosphate  (cytosol)
   Genes: WP_000840112.1

11. Ferroxidase (FERO), EC 1.16.3.1
   4 Fe2+ + 4 H+ + O2 → 4 Fe3+ + 2 H2O  (cytosol)
   Genes: L091_RS0106290

12. GTP cyclohydrolase II (GTPCII), EC 3.5.4.25
   GTP + 3 H2O → 2,5-Diamino-6-hydroxy-4-(5-phosphoribosylamino)-pyrimidine + Formate + 2 H+ + Diphosphate  (cytosol)
   Genes: 1328327.3.4298.peg

13. diaminohydroxyphosphoribosylaminopyrimidine deaminase (DHPPDA), EC 3.5.4.26
   2,5-Diamino-6-hydroxy-4-(5-phosphoribosylamino)-pyrimidine + H2O + H+ → 5-Amino-6-(5-phosphoribosylamino)uracil + Ammonium  (cytosol)
   Genes: L091_RS0119405 and L091_RS0119405

14. GTP diphosphokinase (GTPDPK), EC 2.7.6.5
   ATP + GTP → AMP + Guanosine 3-diphosphate 5-triphosphate + H+  (cytosol)
   Genes: L091_RS0123865 or L091_RS0109610

15. 5-Nucleotidase (dTMP) (NTD5_a), EC 3.1.3.35, 3.1.3.5, 3.1.3.89
   H2O + NMN → phosphate + N-Ribosylnicotinamide  (cytosol)
   Genes: (L091_RS0118060 or WP_023239717.1 or L091_RS0105290 or L091_RS0119015) or L091_RS0111720

Genes: WP_000985570.1, WP_000217910.1, 1328327.3.3921_2_5.peg, 1328327.3.4561_6.peg, L091_RS0119405, L091_RS0106290, 1328327.3.1102_17_19.peg, 1328327.3.4298.peg, L091_RS0123865, L091_RS0109610, L091_RS0118060, WP_023239717.1, L091_RS0105290, L091_RS0119015, L091_RS0111720, WP_000840112.1, WP_000706458.1, 1328327.3.3920_8.peg, 1328327.3.1522_10.peg